One subsystem of 626522.3 (emmamglass/bacterialvaginosis_interactions), a genome-scale metabolic model of Alloprevotella tannerae ATCC 51259: 3 reactions and 3 genes.
The model file names no subsystems; reactions are grouped by the subsystem or pathway that their identifiers have in BiGG, VMH, KEGG or MetaCyc, so a group may be only a fragment of its pathway.
Identifiers like lbj:LBJ_1648 are KEGG genes, often of other species, which seem to stand in for this genome's matching genes.

1. Propanoyl-Coa:(Acceptor) 2,3-Oxidoreductase, EC 1.3.99.3
   Acrylyl-CoA + FADH2 → FAD + Propionyl-CoA  (cytosol)
   Genes: lbj:LBJ_1648

2. L-Aspartate 1-Carboxy-Lyase (Beta-Alanine-Forming), EC 4.1.1.11, 4.1.1.15
   L-Aspartate + H+ → beta-Alanine + CO2  (cytosol)
   Genes: alq:C7Y71_002380

3. Pantoate:Beta-Alanine Ligase (Amp-Forming), EC 6.3.2.1
   beta-Alanine + Pantoate + ATP → PAN + PPi + AMP + 2 H+  (cytosol)
   Genes: alq:C7Y71_002375

Subsystem: beta-Alanine metabolism